Organism: Saccharomyces cerevisiae
Category: Metabolite Pathway / Metabolic

Summary:
The biosynthesis of cardiolipin (CL) begins in the endoplasmic reticulum. Glycerone phosphate interacts with an NADPH resulting in the release of NADP and glycerol 3-phosphate. Glycerol 3-phosphate reacts with glycerol-3-phosphate O-acyltransferase resulting in the release of 1-acyl-sn-glycerol 3-phosphate (lysophosphatidic acid or LysoPA). The resulting compound reacts with an acyl-CoA via lysophosphatidate acyltransferase, resulting in the release of a phosphatidic acid (PA or 1,2-diacyl-sn-glycerol 3-phosphate). Phosphatidic acid is transported to the mitochondrial outer membrane. Once in, it gets transported into the mitochondrial inner membrane. The phosphatidic acid reacts with cytidine triphosphate through a phosphatidate cytidyltransferase resulting in the release of a CDP-diacylglycerol (CDP-DG). The resulting compound reacts with a glycerol 3-phosphate through a CDP-diacylglycerol-glycerol-3-phosphate 3-phosphatidyltransferase resulting in the release of cytidine monophosphate and phosphatidylglycerophosphate (PGP). PGP reacts with phosphatidylglycerophosphatase GEP4 resulting in the release of phosphatidylglycerol (PG). PG reacts with a CDP-DG through a cardiolipin synthase resulting in the release of CL and cytidine monophosphate. Cardiolipin remodelling begins with the removal of an acyl chain to form 1-monolysocardiolipin (1-MLCL) via the lipase Cld1p. This is followed by the enzyme Taz1p transferring an acyl chain from a phospholipid (e.g. phosphatidylcholine) to reform cardiolipin.

Reactions and transport:
1. Hydrogen Ion + Glycerone phosphate + NADPH => NADP + Glycerol 3-phosphate
2. (2E)-Hexadecenoyl-CoA + Glycerol 3-phosphate => Coenzyme A + 1-palmitoylglycerol 3-phosphate; enzyme: Glycerol-3-phosphate O-acyltransferase (GPT2, SCT1)
3. Palmityl-CoA + 1-palmitoylglycerol 3-phosphate => Coenzyme A + PA(14:1(9Z)/15:0); enzyme: oleoyl-CoA: lysophosphatidate acyltransferase (LOA1, ALE1, TGL4, SLC1, TGL5)
4. Transport: PA(14:1(9Z)/15:0) [Endoplasmic Reticulum] => PA(14:1(9Z)/15:0) [Mitochondrial Outer Membrane]; transporter: ERMES COMPLEX (MMM1, MDM12, MDM10, MDM34)
5. Transport: PA(14:1(9Z)/15:0) [Mitochondrial Outer Membrane] => PA(14:1(9Z)/15:0) [Inner Membrane]; transporter: Ups1/Mdm35p heterodimer (UPS1, MDM35)
6. Cytidine triphosphate + Hydrogen Ion + PA(14:1(9Z)/15:0) => CDP-DG(14:1(9Z)/15:0) + Pyrophosphate; enzyme: Phosphatidate cytidylyltransferase (CDS1, TAM41); EC 2.7.7.41
7. CDP-DG(14:1(9Z)/15:0) + Glycerol 3-phosphate => Cytidine monophosphate + PGP(16:0/16:0) + Hydrogen Ion; enzyme: CDP-diacylglycerol--glycerol-3-phosphate 3-phosphatidyltransferase (PGS1); EC 2.7.8.5
8. Water + PGP(16:0/16:0) => PG(16:0/16:0) + Phosphate; enzyme: Phosphatidylglycerophosphatase GEP4, mitochondrial (GEP4); EC 3.1.3.27
9. PG(16:0/16:0) + CDP-DG(18:0/25:1(9Z)) => Cytidine monophosphate + Hydrogen Ion + CL(14:1(9Z)/15:0/18:0/25:1(9Z)); enzyme: Cardiolipin synthase (CMP-forming) (CRD1); EC 2.7.8.41
10. CL(14:1(9Z)/15:0/18:0/25:1(9Z)) => CL(14:1(9Z)/15:0/18:0/25:1(9Z)) (the change is not specified)
11. CL(14:1(9Z)/15:0/18:0/25:1(9Z)) => 1-MLCL(0:0/16:0/16:0/16:0); enzyme: lipase Cldp1 (CENPK1137D_3078)
12. 1-MLCL(0:0/16:0/16:0/16:0) => 2-MLCL(16:0/16:0/16:0/0:0)
13. 2-MLCL(16:0/16:0/16:0/0:0) => 2-MLCL(16:0/16:0/16:0/0:0) (the change is not specified)
14. 2-MLCL(16:0/16:0/16:0/0:0) => CL(14:1(9Z)/15:0/18:0/25:1(9Z)); enzyme: transacylase Taz1p (CENPK1137D_1833)

Proteins:
Glycerol-3-phosphate O-acyltransferase 2 (GPT2, P36148); Glycerol-3-phosphate O-acyltransferase 1 (SCT1, P32784); acyl-CoA:lyso-phospholipid acyltransferase (ALE1, Q08548); Probable 1-acyl-sn-glycerol-3-phosphate acyltransferase (SLC1, P33333); Lipase 4 (TGL4, P36165); Lysophosphatidic acid:oleoyl-CoA acyltransferase 1 (LOA1, Q06508); Lipase 5 (TGL5, Q12043); CDP-diacylglycerol--glycerol-3-phosphate 3-phosphatidyltransferase (PGS1, P25578); Phosphatidate cytidylyltransferase, mitochondrial (TAM41, P53230); Phosphatidylglycerophosphatase GEP4, mitochondrial (GEP4, P38812); Protein UPS1, mitochondrial (UPS1, Q05776); Mitochondrial distribution and morphology protein 34 (MDM34, P53083); Phosphatidate cytidylyltransferase (CDS1, P38221); Mitochondrial distribution and morphology protein 35 (MDM35, O60200); Maintenance of mitochondrial morphology protein 1 (MMM1, P41800); Mitochondrial distribution and morphology protein 10 (MDM10, P18409); Mitochondrial distribution and morphology protein 12 (MDM12, Q92328); Cardiolipin synthase (CMP-forming) (CRD1, Q07560); lipase Cldp1 (CENPK1137D_3078, N1P9W4); transacylase Taz1p (CENPK1137D_1833, N1NWI7)

Metabolites:
(2E)-Hexadecenoyl-CoA; 1-MLCL(0:0/16:0/16:0/16:0); 1-palmitoylglycerol 3-phosphate; 2-MLCL(16:0/16:0/16:0/0:0); CDP-DG(14:1(9Z)/15:0); CDP-DG(18:0/25:1(9Z)); CL(14:1(9Z)/15:0/18:0/25:1(9Z)); Coenzyme A; Cytidine monophosphate; Cytidine triphosphate; Glycerol 3-phosphate; Glycerone phosphate; Hydrogen Ion; NADP; NADPH; PA(14:1(9Z)/15:0); PG(16:0/16:0); PGP(16:0/16:0); Palmityl-CoA; Phosphate; Pyrophosphate; Water

References:
PMID 8196651, PMID 7961476, PMID 15210723, PMID 7476212, PMID 8789261, PMID 9169874, PMID 11544256, PMID 8196765, PMID 24374639, PMID 7608137, PMID 1332308, PMID 8972579, PMID 8203164

Pathway: Cardiolipin Biosynthesis CL(14:1(9Z)/15:0/18:0/25:1(9Z)) (SMP0009938, PW010796)